Path2Models BMID000000141671: Aflatoxin biosynthesis
Organism: Streptococcus dysgalactiae subsp. equisimilis (strain GGS_124)
1 reaction and 4 genes.
The model assigns no subsystems; reactions are grouped by the KEGG pathway of their KEGG reaction, so a group may be only a fragment of its pathway. Arrows are two-way because the pipeline did not curate directions.

1. Acetyl-CoA:carbon-dioxide ligase (ADP-forming), EC 6.4.1.2
   H(+) + malonyl-CoA(5-) + ADP + phosphate <=> acetyl-CoA(4-) + ATP + bicarbonate  (intracellular)
   Genes: SDEG_1812 or SDEG_1813 or SDEG_1814 or SDEG_1816

Genes: SDEG_1812, SDEG_1813, SDEG_1814, SDEG_1816